A KEGG organism pathway
Organism: Acinetobacter sp. 2019-01-05 (Prokaryotes > Bacteria > other Gammaproteobacteria > Acinetobacter)
Genes are placed on KEGG's reference pathway by orthology. The organism may not use every step.
Only part of this genome's gene assignments is listed here.

Reactions
* GTP => 2,5-Diamino-6-(5-phospho-D-ribosylamino)pyrimidin-4(3H)-one. GTP + 4 H2O <=> Formate + 2,5-Diamino-6-(5-phospho-D-ribosylamino)pyrimidin-4(3H)-one + 2 Orthophosphate (R00425, EC 3.5.4.25). Catalysed by GTP cyclohydrolase II: ribA (SC192_01955); 3,4-dihydroxy 2-butanone 4-phosphate synthase / GTP cyclohydrolase II: ribBA (SC192_00495).
* 2,5-Diamino-6-(5-phospho-D-ribosylamino)pyrimidin-4(3H)-one => 5-Amino-6-(5'-phosphoribosylamino)uracil. 2,5-Diamino-6-(5-phospho-D-ribosylamino)pyrimidin-4(3H)-one + H2O <=> 5-Amino-6-(5'-phosphoribosylamino)uracil + Ammonia (R03459, EC 3.5.4.26). Catalysed by diaminohydroxyphosphoribosylaminopyrimidine deaminase / 5-amino-6-(5-phosphoribosylamino)uracil reductase: ribD (SC192_17325).
* 5-Amino-6-(5'-phosphoribosylamino)uracil => 5-Amino-6-(5'-phospho-D-ribitylamino)uracil. 5-Amino-6-(5'-phospho-D-ribitylamino)uracil + NADP+ <=> 5-Amino-6-(5'-phosphoribosylamino)uracil + NADPH + H+ (R03458, EC 1.1.1.193). Catalysed by diaminohydroxyphosphoribosylaminopyrimidine deaminase / 5-amino-6-(5-phosphoribosylamino)uracil reductase: ribD.
* D-Ribulose 5-phosphate => L-3,4-Dihydroxybutan-2-one 4-phosphate. D-Ribulose 5-phosphate <=> L-3,4-Dihydroxybutan-2-one 4-phosphate + Formate (R07281, EC 4.1.99.12). Catalysed by 3,4-dihydroxy 2-butanone 4-phosphate synthase: ribB (SC192_14425); 3,4-dihydroxy 2-butanone 4-phosphate synthase / GTP cyclohydrolase II: ribBA.
* 5-Amino-6-(1-D-ribitylamino)uracil + L-3,4-Dihydroxybutan-2-one 4-phosphate => 6,7-Dimethyl-8-(D-ribityl)lumazine. 5-Amino-6-(1-D-ribitylamino)uracil + L-3,4-Dihydroxybutan-2-one 4-phosphate <=> 6,7-Dimethyl-8-(D-ribityl)lumazine + 2 H2O + Orthophosphate (R04457, EC 2.5.1.78). Catalysed by 6,7-dimethyl-8-ribityllumazine synthase: ribE (SC192_00490).
* Prenol => Dimethylallyl phosphate. Prenol + ATP <=> Dimethylallyl phosphate + ADP (R12897, EC 2.7.1.-). Catalysed by hydroxyethylthiazole kinase: thiM (SC192_11570).

This pathway is Riboflavin metabolism - Acinetobacter sp. 2019-01-05.
KEGG pathway aczq00740
Class: Metabolism > Metabolism of cofactors and vitamins
